output_orthofinder_from_ec042 (PaulineGHG/aucomana): poly(glycerol phosphate) wall teichoic acid biosynthesis
Organism: an organism or community that the file does not name
3 reactions and 3 genes.

1. putative glycerol-3-phosphate cytidylyltransferase
   sn-glycerol 3-phosphate + CTP + H+ → CDP-glycerol + diphosphate  (cytosol)
   Genes: ECIAI1_3199

2. undecaprenyl-phosphate alpha-N-acetylglucosaminyltransferase
   UDP-N-acetyl-α-D-glucosamine + di-trans,octa-cis-undecaprenyl phosphate → α-D-GlcNAc-PP-Und + UMP  (cytosol)
   Genes: ECIAI1_3971

3. UDP-N-acetyl-D-glucosamine 2-epimerase
   UDP-N-acetyl-α-D-glucosamine ⇌ UDP-N-acetyl-α-D-mannosamine  (cytosol)
   Genes: ECIAI1_3973

Genes: ECIAI1_3199, ECIAI1_3971, ECIAI1_3973